Folate biosynthesis - Escherichia coli O9 HS (commensal)
KEGG pathway ecx00790
Organism: Escherichia coli O9 HS (commensal) (Prokaryotes > Bacteria > Enterobacteria > Escherichia)
Genes are placed on KEGG's reference pathway by orthology. The organism may not use every step.
Class: Metabolism > Metabolism of cofactors and vitamins

Tetrahydrofolate biosynthesis, GTP => THF (module M00126, complete in this genome)
1. GTP => Formamidopyrimidine nucleoside triphosphate. GTP + H2O <=> Formamidopyrimidine nucleoside triphosphate (R00428, EC 3.5.4.16). Catalysed by GTP cyclohydrolase IA: folE (EcHS_A2287).
2. Formamidopyrimidine nucleoside triphosphate => 2,5-Diaminopyrimidine nucleoside triphosphate. Formamidopyrimidine nucleoside triphosphate + H2O <=> 2,5-Diaminopyrimidine nucleoside triphosphate + Formate (R05046, EC 3.5.4.16). Catalysed by GTP cyclohydrolase IA: folE.
3. 2,5-Diaminopyrimidine nucleoside triphosphate <=> 2,5-Diamino-6-(5'-triphosphoryl-3',4'-trihydroxy-2'-oxopentyl)-amino-4-oxopyrimidine (R05048, EC 3.5.4.16). Catalysed by GTP cyclohydrolase IA: folE.
4. 2,5-Diamino-6-(5'-triphosphoryl-3',4'-trihydroxy-2'-oxopentyl)-amino-4-oxopyrimidine => 7,8-Dihydroneopterin 3'-triphosphate. 7,8-Dihydroneopterin 3'-triphosphate + H2O <=> 2,5-Diamino-6-(5'-triphosphoryl-3',4'-trihydroxy-2'-oxopentyl)-amino-4-oxopyrimidine (R04639, EC 3.5.4.16). Catalysed by GTP cyclohydrolase IA: folE.
5. 7,8-Dihydroneopterin 3'-triphosphate => Dihydroneopterin phosphate. 7,8-Dihydroneopterin 3'-triphosphate + H2O <=> Dihydroneopterin phosphate + Diphosphate (R04638, EC 3.6.1.67). Catalysed by dihydroneopterin triphosphate diphosphatase: nudB (EcHS_A1958).
6. Dihydroneopterin phosphate => 7,8-Dihydroneopterin. Reaction R04621. No gene is listed for this step.
- Alternative to steps 5-6: 7,8-Dihydroneopterin 3'-triphosphate => 7,8-Dihydroneopterin. 7,8-Dihydroneopterin 3'-triphosphate + 3 H2O <=> 7,8-Dihydroneopterin + 3 Orthophosphate (R04620, EC 3.1.3.1). Catalysed by alkaline phosphatase: phoA (EcHS_A0451).
7. 7,8-Dihydroneopterin => 6-(Hydroxymethyl)-7,8-dihydropterin. 7,8-Dihydroneopterin <=> Glycolaldehyde + 6-(Hydroxymethyl)-7,8-dihydropterin (R03504, EC 4.1.2.25). Catalysed by 7,8-dihydroneopterin aldolase/epimerase/oxygenase: folB (EcHS_A3236).
8. 6-(Hydroxymethyl)-7,8-dihydropterin => 6-Hydroxymethyl-7,8-dihydropterin diphosphate. ATP + 6-(Hydroxymethyl)-7,8-dihydropterin <=> AMP + 6-Hydroxymethyl-7,8-dihydropterin diphosphate (R03503, EC 2.7.6.3). Catalysed by 2-amino-4-hydroxy-6-hydroxymethyldihydropteridine diphosphokinase: folK (EcHS_A0145).
9. From the product of step 7: 6-(Hydroxymethyl)-7,8-dihydropterin => Dihydropteroate. 6-(Hydroxymethyl)-7,8-dihydropterin + 4-Aminobenzoate <=> Dihydropteroate + H2O (R03066, EC 2.5.1.15). Catalysed by dihydropteroate synthase: folP (EcHS_A3369).
10. From the product of step 8: 6-Hydroxymethyl-7,8-dihydropterin diphosphate => Dihydropteroate. 6-Hydroxymethyl-7,8-dihydropterin diphosphate + 4-Aminobenzoate <=> Diphosphate + Dihydropteroate (R03067, EC 2.5.1.15). Catalysed by dihydropteroate synthase: folP.
11. Dihydropteroate => Dihydrofolate. ATP + Dihydropteroate + L-Glutamate <=> ADP + Orthophosphate + Dihydrofolate (R02237, EC 6.3.2.12, 6.3.2.17). Catalysed by dihydrofolate synthase / folylpolyglutamate synthase: folC (EcHS_A2466).
12. Dihydrofolate <=> Tetrahydrofolate. Tetrahydrofolate + NAD+ <=> Dihydrofolate + NADH + H+ (R00936, EC 1.5.1.3). Catalysed by dihydrofolate reductase: folA (EcHS_A0054); dihydromonapterin reductase / dihydrofolate reductase: EcHS_A1681. Alternatively: Tetrahydrofolate + NADP+ <=> Dihydrofolate + NADPH + H+ (R00939, EC 1.5.1.3). Catalysed by dihydrofolate reductase: folA; dihydromonapterin reductase / dihydrofolate reductase: EcHS_A1681.

PreQ1 biosynthesis, GTP => 7-Aminomethyl-7-deazaguanine (module M00988, complete in this genome)
1. GTP => Formamidopyrimidine nucleoside triphosphate. Reaction R00428 (folE), as in step 1 of module M00126.
2. Formamidopyrimidine nucleoside triphosphate => 2,5-Diaminopyrimidine nucleoside triphosphate. Reaction R05046 (folE), as in step 2 of module M00126.
3. 2,5-Diaminopyrimidine nucleoside triphosphate => 2,5-Diamino-6-(5'-triphosphoryl-3',4'-trihydroxy-2'-oxopentyl)-amino-4-oxopyrimidine. Reaction R05048 (folE), as in step 3 of module M00126.
4. 2,5-Diamino-6-(5'-triphosphoryl-3',4'-trihydroxy-2'-oxopentyl)-amino-4-oxopyrimidine => 7,8-Dihydroneopterin 3'-triphosphate. Reaction R04639 (folE), as in step 4 of module M00126.
5. 7,8-Dihydroneopterin 3'-triphosphate => 6-Carboxy-5,6,7,8-tetrahydropterin. 7,8-Dihydroneopterin 3'-triphosphate + H2O <=> 6-Carboxy-5,6,7,8-tetrahydropterin + Acetaldehyde + Triphosphate (R09959, EC 4.1.2.50). Catalysed by 6-pyruvoyltetrahydropterin/6-carboxytetrahydropterin synthase: queD (EcHS_A2905).
6. 6-Carboxy-5,6,7,8-tetrahydropterin => 7-Carboxy-7-carbaguanine. 6-Carboxy-5,6,7,8-tetrahydropterin <=> 7-Carboxy-7-carbaguanine + Ammonia (R10002, EC 4.3.99.3). Catalysed by 7-carboxy-7-deazaguanine synthase: EcHS_A2918.
7. 7-Carboxy-7-carbaguanine => 7-Cyano-7-carbaguanine. 2 ATP + Ammonia + 7-Carboxy-7-carbaguanine <=> 2 AMP + 2 Diphosphate + 7-Cyano-7-carbaguanine (R09978, EC 6.3.4.20). Catalysed by 7-cyano-7-deazaguanine synthase: queC (EcHS_A0521).
8. 7-Cyano-7-carbaguanine => 7-Aminomethyl-7-carbaguanine. 7-Aminomethyl-7-carbaguanine + 2 NADP+ <=> 7-Cyano-7-carbaguanine + 2 NADPH + 2 H+ (R07605, EC 1.7.1.13). Catalysed by 7-cyano-7-deazaguanine reductase: queF (EcHS_A2938).

Molybdenum cofactor biosynthesis, GTP => molybdenum cofactor (module M00880, complete in this genome)
1. GTP => (8S)-3',8-Cyclo-7,8-dihydroguanosine 5'-triphosphate. GTP + S-Adenosyl-L-methionine + Reduced acceptor <=> (8S)-3',8-Cyclo-7,8-dihydroguanosine 5'-triphosphate + 5'-Deoxyadenosine + L-Methionine + Acceptor (R09394, EC 4.1.99.22). Catalysed by GTP 3',8-cyclase: moaA (EcHS_A0835).
2. (8S)-3',8-Cyclo-7,8-dihydroguanosine 5'-triphosphate => Precursor Z. (8S)-3',8-Cyclo-7,8-dihydroguanosine 5'-triphosphate + H2O <=> Precursor Z + Diphosphate (R11372, EC 4.6.1.17). Catalysed by cyclic pyranopterin monophosphate synthase: moaC (EcHS_A0837).
3. Precursor Z => Molybdopterin. Precursor Z + 2 Thiocarboxy-[sulfur-carrier protein] <=> Molybdopterin + 2 Sulfur-carrier protein (R09395, EC 2.8.1.12). Catalysed by molybdopterin synthase catalytic subunit: moaE (EcHS_A0839).
4. Molybdopterin => Adenylated molybdopterin. ATP + Molybdopterin <=> Diphosphate + Adenylated molybdopterin (R09726, EC 2.7.7.75). Catalysed by molybdopterin adenylyltransferase: moaB (EcHS_A0836); molybdopterin adenylyltransferase: mog (EcHS_A0010).
5. Adenylated molybdopterin => Molybdoenzyme molybdenum cofactor. Adenylated molybdopterin + Molybdate <=> Molybdoenzyme molybdenum cofactor + AMP + H2O (R09735, EC 2.10.1.1). Catalysed by molybdopterin molybdotransferase: moeA (EcHS_A0885).

Further reactions
- GTP => 2,5-Diamino-6-(5-phospho-D-ribosylamino)pyrimidin-4(3H)-one. GTP + 4 H2O <=> Formate + 2,5-Diamino-6-(5-phospho-D-ribosylamino)pyrimidin-4(3H)-one + 2 Orthophosphate (R00425, EC 3.5.4.25). Catalysed by GTP cyclohydrolase II: ribA (EcHS_A1388).
- 7,8-Dihydroneopterin 3'-triphosphate => 6-Pyruvoyltetrahydropterin. 7,8-Dihydroneopterin 3'-triphosphate <=> 6-Pyruvoyltetrahydropterin + Triphosphate (R04286, EC 4.2.3.12). Catalysed by 6-pyruvoyltetrahydropterin/6-carboxytetrahydropterin synthase: queD.
- 7,8-Dihydroneopterin 3'-triphosphate <=> 7,8-Dihydromonapterin 3'-triphosphate (R11082, EC 5.1.99.7). Catalysed by D-erythro-7,8-dihydroneopterin triphosphate epimerase: folX (EcHS_A2453).
- 7,8-Dihydroneopterin => 7,8-Dihydroxanthopterin. 7,8-Dihydroneopterin + Oxygen <=> 7,8-Dihydroxanthopterin + Formate + Glycolaldehyde (R11037, EC 1.13.11.81). Catalysed by 7,8-dihydroneopterin aldolase/epimerase/oxygenase: folB.
- 7,8-Dihydroneopterin <=> 7,8-Dihydromonapterin (R11073, EC 5.1.99.8). Catalysed by 7,8-dihydroneopterin aldolase/epimerase/oxygenase: folB.
- 7,8-Dihydromonapterin => 5,6,7,8-Tetrahydromonapterin. 5,6,7,8-Tetrahydromonapterin + NADP+ <=> 7,8-Dihydromonapterin + NADPH + H+ (R11019, EC 1.5.1.50). Catalysed by dihydromonapterin reductase / dihydrofolate reductase: EcHS_A1681.
- Dihydrofolate <=> Folate. Dihydrofolate + NAD+ <=> Folate + NADH + H+ (R02235, EC 1.5.1.3). Catalysed by dihydrofolate reductase: folA.
- Folate => Tetrahydrofolate. Tetrahydrofolate + 2 NAD+ <=> Folate + 2 NADH + 2 H+ (R00937, EC 1.5.1.3). Catalysed by dihydrofolate reductase: folA.
- Tetrahydrofolate <=> THF-L-glutamate. ATP + Tetrahydrofolate + L-Glutamate <=> ADP + Orthophosphate + THF-L-glutamate (R00942, EC 6.3.2.17). Catalysed by dihydrofolate synthase / folylpolyglutamate synthase: folC.
- Folate => Tetrahydrofolate. Tetrahydrofolate + 2 NADP+ <=> Folate + 2 NADPH + 2 H+ (R00940, EC 1.5.1.3). Catalysed by dihydrofolate reductase: folA.
- Dihydrofolate <=> Folate. Dihydrofolate + NADP+ <=> Folate + NADPH + H+ (R02236, EC 1.5.1.3). Catalysed by dihydrofolate reductase: folA.
- 7,8-Dihydrobiopterin => Tetrahydrobiopterin. Tetrahydrobiopterin + NADP+ <=> 7,8-Dihydrobiopterin + NADPH + H+ (R11765, EC 1.5.1.3). Catalysed by dihydrofolate reductase: folA.
- Molybdoenzyme molybdenum cofactor => Guanylyl molybdenum cofactor. Molybdoenzyme molybdenum cofactor + GTP <=> Guanylyl molybdenum cofactor + Diphosphate (R11581, EC 2.7.7.77). Catalysed by molybdenum cofactor guanylyltransferase: mobA (EcHS_A4080).
- Molybdoenzyme molybdenum cofactor => Cytidylyl molybdenum cofactor. Molybdoenzyme molybdenum cofactor + CTP <=> Cytidylyl molybdenum cofactor + Diphosphate (R11582, EC 2.7.7.76). Catalysed by molybdenum cofactor cytidylyltransferase: EcHS_A3037.
- Chorismate => 4-Amino-4-deoxychorismate. Chorismate + L-Glutamine <=> 4-Amino-4-deoxychorismate + L-Glutamate (R01716, EC 2.6.1.85). Catalysed by para-aminobenzoate synthetase component II: pabA (EcHS_A3557); para-aminobenzoate synthetase component I: pabB (EcHS_A1902).
- 4-Amino-4-deoxychorismate => 4-Aminobenzoate. 4-Amino-4-deoxychorismate <=> 4-Aminobenzoate + Pyruvate (R05553, EC 4.1.3.38). Catalysed by 4-amino-4-deoxychorismate lyase: pabC (EcHS_A1218).
- THF-polyglutamate <=> THF-polyglutamate. ATP + THF-polyglutamate(n) + L-Glutamate <=> ADP + Orthophosphate + THF-polyglutamate(n+1) (R04241, EC 6.3.2.17). Catalysed by dihydrofolate synthase / folylpolyglutamate synthase: folC.

Compounds on the reference map, across all species
GTP; Tetrahydrofolate; 5-Phospho-alpha-D-ribose 1-diphosphate; 4-Hydroxybenzoate; Chorismate; Glycolaldehyde; Dihydrobiopterin; Tetrahydrobiopterin; Dihydrofolate; Folate; 4-Aminobenzoate; Sepiapterin; Dihydropteroate; 5,6,7,8-Tetrahydromethanopterin; 6-(Hydroxymethyl)-7,8-dihydropterin; 2,5-Diamino-6-(5-phospho-D-ribosylamino)pyrimidin-4(3H)-one; Pyrimidodiazepine; 7,8-Dihydrobiopterin; THF-polyglutamate; 6-Pyruvoyltetrahydropterin; 6-Lactoyl-5,6,7,8-tetrahydropterin; 6-Hydroxymethyl-7,8-dihydropterin diphosphate; 7,8-Dihydroneopterin; 7,8-Dihydroneopterin 3'-triphosphate; Formamidopyrimidine nucleoside triphosphate; 2,5-Diaminopyrimidine nucleoside triphosphate; Molybdopterin; Dihydroneopterin phosphate; Neopterin; 7,8-Dihydromethanopterin; 2,5-Diamino-6-(5'-triphosphoryl-3',4'-trihydroxy-2'-oxopentyl)-amino-4-oxopyrimidine; Biopterin; THF-L-glutamate; 4-Amino-4-deoxychorismate; 4a-Hydroxytetrahydrobiopterin; 7-Cyano-7-carbaguanine; 7-Aminomethyl-7-carbaguanine; Molybdoenzyme molybdenum cofactor; Precursor Z; Tetrahydrosarcinapterin; Adenylated molybdopterin; Guanylyl molybdenum cofactor; 6-Carboxy-5,6,7,8-tetrahydropterin; 7-Carboxy-7-carbaguanine; L-threo-Tetrahydrobiopterin; 4-(beta-D-Ribofuranosyl)aniline 5'-phosphate; N-[(7,8-Dihydropterin-6-yl)methyl]-4-(beta-D-ribofuranosyl)aniline 5'-phosphate; 7,8-Dihydroneopterin 2'-phosphate; 7,8-Dihydroneopterin 2',3'-cyclic phosphate; 5,6,7,8-Tetrahydromonapterin; 7,8-Dihydromonapterin; 7,8-Dihydroxanthopterin; 7,8-Dihydromonapterin 3'-triphosphate; 4-(beta-D-Ribofuranosyl)phenol 5'-phosphate; (8S)-3',8-Cyclo-7,8-dihydroguanosine 5'-triphosphate; Cytidylyl molybdenum cofactor; Thio-molybdenum cofactor; 6-(1'-Hydroxy-2'-oxopropyl)-tetrahydropterin

Modules complete in this genome
- Tetrahydrofolate biosynthesis, GTP => THF (M00126)
- Molybdenum cofactor biosynthesis, GTP => molybdenum cofactor (M00880)
- PreQ1 biosynthesis, GTP => 7-Aminomethyl-7-deazaguanine (M00988)

Related pathways
- Purine metabolism; Benzoate degradation; Phenylalanine, tyrosine and tryptophan biosynthesis; One carbon pool by folate; Methane metabolism
